# Biosynthesis of siderophore group nonribosomal peptides - Bacillus velezensis TrigoCor1448
KEGG pathway bamt01053
Organism: Bacillus velezensis TrigoCor1448 (Prokaryotes > Bacteria > Bacilli > Bacillus)
Genes are placed on KEGG's reference pathway by orthology. The organism may not use every step.
Class: Metabolism > Metabolism of terpenoids and polyketides

Reactions
- Chorismate <=> Isochorismate (R01717, EC 5.4.4.2). Catalysed by isochorismate synthase: AJ82_16435; menaquinone-specific isochorismate synthase: AJ82_15755.
- Isochorismate => (2S,3S)-2,3-Dihydro-2,3-dihydroxybenzoate. Isochorismate + H2O <=> (2S,3S)-2,3-Dihydro-2,3-dihydroxybenzoate + Pyruvate (R03037, EC 3.3.2.1). Catalysed by bifunctional isochorismate lyase / aryl carrier protein: AJ82_16425.
- (2S,3S)-2,3-Dihydro-2,3-dihydroxybenzoate => 2,3-Dihydroxybenzoate. (2S,3S)-2,3-Dihydro-2,3-dihydroxybenzoate + NAD+ <=> 2,3-Dihydroxybenzoate + NADH + H+ (R01505, EC 1.3.1.28). Catalysed by 2,3-dihydro-2,3-dihydroxybenzoate dehydrogenase: AJ82_16440.
- 2,3-Dihydroxybenzoate => Enterochelin. 6 ATP + 3 2,3-Dihydroxybenzoate + 3 L-Serine <=> Enterochelin + 6 AMP + 6 Diphosphate (R07644, EC 6.3.2.14). Catalysed by bifunctional isochorismate lyase / aryl carrier protein: AJ82_16425; 2,3-dihydroxybenzoate---[aryl-carrier protein] ligase: entE (AJ82_16430).

Other genes on the map
- AJ82_16420: diguanylate cyclase [K04780; EC 6.2.1.66]
